Reactions with no subsystem in an organism or community that the file does not name (part 381 of 453)
Subsystem of ATLASmodel_new (apachecolab/GEM-Generation-Pipeline), a genome-scale metabolic model of an organism or community that the file does not name. It holds 133845 reactions.

110761. R128002
   H2O + 1D-1-Guanidino-3-amino-1,3-dideoxy-scyllo-inositol 4-phosphate <=> Orthophosphate + 1D-1-Guanidino-3-amino-1,3-dideoxy-scyllo-inositol

110762. R128081
   H2O + N1-Amidinostreptamine 6-phosphate <=> Orthophosphate + 1D-1-Guanidino-3-amino-1,3-dideoxy-scyllo-inositol

110763. R130410
   H2O + Streptidine <=> Urea + 1D-1-Guanidino-3-amino-1,3-dideoxy-scyllo-inositol

110764. R130421
   H2O + 1D-1-Guanidino-3-amino-1,3-dideoxy-scyllo-inositol <=> Urea + Streptamine

110765. R111332
   1-Alkyl-sn-glycerol + Streptamine phosphate <=> Streptamine + 1-Alkyl-sn-glycero-3-phosphate

110766. R111339
   1-Alkyl-sn-glycerol + Streptamine 4-phosphate <=> Streptamine + 1-Alkyl-sn-glycero-3-phosphate

110767. R111556
   Decaprenol phosphate + Streptamine phosphate <=> Streptamine + di-trans,poly-cis-Decaprenyl diphosphate

110768. R111568
   Decaprenol phosphate + Streptamine 4-phosphate <=> Streptamine + di-trans,poly-cis-Decaprenyl diphosphate

110769. R112017
   N-Glycolyl-D-glucosamine + Streptamine phosphate <=> Streptamine + N-Glycolyl-D-mannosamine 6-phosphate

110770. R112024
   N-Glycolyl-D-glucosamine + Streptamine 4-phosphate <=> Streptamine + N-Glycolyl-D-mannosamine 6-phosphate

110771. R112104
   Nicotinamide-beta-riboside + Streptamine phosphate <=> Nicotinamide D-ribonucleotide + Streptamine

110772. R112111
   Nicotinamide-beta-riboside + Streptamine 4-phosphate <=> Nicotinamide D-ribonucleotide + Streptamine

110773. R112184
   Pyrimidine nucleoside + Streptamine phosphate <=> Streptamine + Pyrimidine 5'-nucleotide

110774. R112191
   Pyrimidine nucleoside + Streptamine 4-phosphate <=> Streptamine + Pyrimidine 5'-nucleotide

110775. R112341
   Streptamine phosphate + Isopentenyl adenosine <=> Streptamine + N6-(delta2-Isopentenyl)-adenosine 5'-monophosphate

110776. R112345
   Streptamine phosphate + 6-Mercaptopurine ribonucleoside 5'-diphosphate <=> Streptamine + 6-Mercaptopurine ribonucleoside triphosphate

110777. R111449
   Ceramide 1-phosphate + 6-Mercaptopurine ribonucleoside 5'-diphosphate <=> N-Acylsphingosine + 6-Mercaptopurine ribonucleoside triphosphate

110778. R111677
   L-Fucose 1-phosphate + 6-Mercaptopurine ribonucleoside 5'-diphosphate <=> L-Rhamnose + 6-Mercaptopurine ribonucleoside triphosphate

110779. R111763
   Maltose 6'-phosphate + 6-Mercaptopurine ribonucleoside 5'-diphosphate <=> Cellobiose + 6-Mercaptopurine ribonucleoside triphosphate

110780. R111806
   Uridine 2'-phosphate + 6-Mercaptopurine ribonucleoside 5'-diphosphate <=> Uridine + 6-Mercaptopurine ribonucleoside triphosphate

110781. R111897
   Cytidine 2'-phosphate + 6-Mercaptopurine ribonucleoside 5'-diphosphate <=> Cytidine + 6-Mercaptopurine ribonucleoside triphosphate

110782. R112258
   Shikimate 3-phosphate + 6-Mercaptopurine ribonucleoside 5'-diphosphate <=> Shikimate + 6-Mercaptopurine ribonucleoside triphosphate

110783. R112803
   3-Phosphonooxypyruvate + 6-Mercaptopurine ribonucleoside 5'-diphosphate <=> Hydroxypyruvate + 6-Mercaptopurine ribonucleoside triphosphate

110784. R112976
   ADPribose 2'-phosphate + 6-Mercaptopurine ribonucleoside 5'-diphosphate <=> ADP-ribose + 6-Mercaptopurine ribonucleoside triphosphate

110785. R113056
   Aldohexose 6-phosphate + 6-Mercaptopurine ribonucleoside 5'-diphosphate <=> Galactose + 6-Mercaptopurine ribonucleoside triphosphate

110786. R113225
   Kanamycin A 3'-phosphate + 6-Mercaptopurine ribonucleoside 5'-diphosphate <=> Kanamycin A + 6-Mercaptopurine ribonucleoside triphosphate

110787. R113366
   3-Phospho-D-erythronate + 6-Mercaptopurine ribonucleoside 5'-diphosphate <=> Threonate + 6-Mercaptopurine ribonucleoside triphosphate

110788. R113455
   5-Phosphonooxy-L-lysine + 6-Mercaptopurine ribonucleoside 5'-diphosphate <=> 6-Mercaptopurine ribonucleoside triphosphate + L-Hydroxylysine

110789. R113559
   7''-O-Phosphohygromycin + 6-Mercaptopurine ribonucleoside 5'-diphosphate <=> Destomysin + 6-Mercaptopurine ribonucleoside triphosphate

110790. R113594
   4-Phospho-D-erythronate + 6-Mercaptopurine ribonucleoside 5'-diphosphate <=> Threonate + 6-Mercaptopurine ribonucleoside triphosphate

110791. R113629
   Erythrulose 1-phosphate + 6-Mercaptopurine ribonucleoside 5'-diphosphate <=> D-Erythrulose + 6-Mercaptopurine ribonucleoside triphosphate

110792. R113669
   Nucleoside 2'-phosphate + 6-Mercaptopurine ribonucleoside 5'-diphosphate <=> Nucleoside + 6-Mercaptopurine ribonucleoside triphosphate

110793. R113703
   AMP + 6-Mercaptopurine ribonucleoside triphosphate <=> Adenosine 2',5'-bisphosphate + 6-Mercaptopurine ribonucleoside 5'-diphosphate

110794. R104785
   Dihydrostreptomycin 3'alpha,6-bisphosphate + 6-Thioinosine-5'-monophosphate <=> Dihydrostreptomycin 3'alpha-phosphate + 6-Mercaptopurine ribonucleoside 5'-diphosphate

110795. R105192
   1D-myo-Inositol 1,3,4,5,6-pentakisphosphate + 6-Thioinosine-5'-monophosphate <=> 1D-myo-Inositol 1,3,4,6-tetrakisphosphate + 6-Mercaptopurine ribonucleoside 5'-diphosphate

110796. R105193
   1D-myo-Inositol 1,3,4,5,6-pentakisphosphate + 6-Thioinosine-5'-monophosphate <=> 1D-myo-Inositol 3,4,5,6-tetrakisphosphate + 6-Mercaptopurine ribonucleoside 5'-diphosphate

110797. R105341
   2-Dehydro-3-deoxy-6-phospho-D-galactonate + 6-Thioinosine-5'-monophosphate <=> 2-Dehydro-3-deoxy-D-gluconate + 6-Mercaptopurine ribonucleoside 5'-diphosphate

110798. R105504
   1-Guanidino-1-deoxy-scyllo-inositol 4-phosphate + 6-Thioinosine-5'-monophosphate <=> 1-Guanidino-1-deoxy-scyllo-inositol + 6-Mercaptopurine ribonucleoside 5'-diphosphate

110799. R106388
   3'-AMP + 6-Thioinosine-5'-monophosphate <=> Adenosine + 6-Mercaptopurine ribonucleoside 5'-diphosphate

110800. R106572
   3'-UMP + 6-Thioinosine-5'-monophosphate <=> Uridine + 6-Mercaptopurine ribonucleoside 5'-diphosphate

110801. R109016
   Reduced FMN|FMNH2| + 6-Thioinosine-5'-monophosphate <=> Reduced riboflavin + 6-Mercaptopurine ribonucleoside 5'-diphosphate

110802. R110425
   5'-Phospho-DNA + 6-Thioinosine-5'-monophosphate <=> DNA + 6-Mercaptopurine ribonucleoside 5'-diphosphate

110803. R110879
   3'-Ribonucleotide + 6-Thioinosine-5'-monophosphate <=> Nucleoside + 6-Mercaptopurine ribonucleoside 5'-diphosphate

110804. R111062
   Sucrose 6'-phosphate + 6-Thioinosine-5'-monophosphate <=> Sucrose + 6-Mercaptopurine ribonucleoside 5'-diphosphate

110805. R111249
   (Glycerophosphate)n + 6-Thioinosine-5'-monophosphate <=> Glycerophosphoglycerol + 6-Mercaptopurine ribonucleoside 5'-diphosphate

110806. R111432
   Sorbose 1-phosphate + 6-Thioinosine-5'-monophosphate <=> Sorbose + 6-Mercaptopurine ribonucleoside 5'-diphosphate

110807. R107051
   Sorbose + Shikimate 3-phosphate <=> Shikimate + Sorbose 1-phosphate

110808. R107053
   Sorbose + (6S)-6beta-Hydroxy-1,4,5,6-tetrahydronicotinamide-adenine dinucleotide phosphate <=> Sorbose 1-phosphate + (6S)-6beta-Hydroxy-1,4,5,6-tetrahydronicotinamide-adenine dinucleotide

110809. R107055
   Sorbose + 2,3,2'3'-Tetrakis(3-hydroxytetradecanoyl)-D-glucosaminyl-1,6-beta-D-glucosamine 1,4'-bisphosphate <=> Sorbose 1-phosphate + Lipid A disaccharide

110810. R107065
   Sorbose + Nucleoside 2'-phosphate <=> Nucleoside + Sorbose 1-phosphate

110811. R107067
   Sorbose + 3'-Phosphopolynucleotide <=> tRNA + Sorbose 1-phosphate

110812. R107069
   Sorbose + Deoxy-5-methylcytidylate <=> Sorbose 1-phosphate + 5-Methyl-2'-deoxycytidine

110813. R107070
   Sorbose + Pyrimidine 5'-nucleotide <=> Sorbose 1-phosphate + Pyrimidine nucleoside

110814. R107073
   Sorbose + 3-(ADP)-2-phosphoglycerate <=> 3-(ADP)-glycerate + Sorbose 1-phosphate

110815. R106874
   Salicin + 3-(ADP)-2-phosphoglycerate <=> 3-(ADP)-glycerate + Salicin 6-phosphate

110816. R107296
   Geraniol + 3-(ADP)-2-phosphoglycerate <=> Polyprenyl phosphate + 3-(ADP)-glycerate

110817. R107630
   Viomycin + 3-(ADP)-2-phosphoglycerate <=> 3-(ADP)-glycerate + O-Phosphoviomycin

110818. R107761
   Galactose + 3-(ADP)-2-phosphoglycerate <=> 3-(ADP)-glycerate + Aldohexose 6-phosphate

110819. R108183
   Threonate + 3-(ADP)-2-phosphoglycerate <=> 3-(ADP)-glycerate + 4-Phospho-D-erythronate

110820. R108317
   Destomysin + 3-(ADP)-2-phosphoglycerate <=> 3-(ADP)-glycerate + 7''-O-Phosphohygromycin

110821. R108619
   Nebularine + 3-(ADP)-2-phosphoglycerate <=> 3-(ADP)-glycerate + Purine mononucleotide

110822. R108849
   Xanthosine + 3-(ADP)-2-phosphoglycerate <=> Xanthosine 5'-phosphate + 3-(ADP)-glycerate

110823. R108925
   Deoxyribose + 3-(ADP)-2-phosphoglycerate <=> 2-Deoxy-D-ribose 5-phosphate + 3-(ADP)-glycerate

110824. R109090
   1-Acylglycerol + 3-(ADP)-2-phosphoglycerate <=> 1-Acyl-sn-glycerol 3-phosphate + 3-(ADP)-glycerate

110825. R109216
   D-Hamamelose + 3-(ADP)-2-phosphoglycerate <=> 3-(ADP)-glycerate + D-Hamamelose 2(1)-phosphate

110826. R109469
   D-Erythrulose + 3-(ADP)-2-phosphoglycerate <=> 3-(ADP)-glycerate + Erythrulose 1-phosphate

110827. R109470
   D-Erythrulose + 3-(ADP)-2-phosphoglycerate <=> 3-(ADP)-glycerate + D-Erythrulose 4-phosphate

110828. R109878
   Sedoheptulose + 3-(ADP)-2-phosphoglycerate <=> 3-(ADP)-glycerate + alpha-D-Sedoheptulopyranose 7-phosphate

110829. R109843
   Sedoheptulose + 6-Phospho-D-glucosaminate <=> 2-Amino-2-deoxy-D-gluconate + alpha-D-Sedoheptulopyranose 7-phosphate

110830. R109845
   Sedoheptulose + (4S)-4-Hydroxy-5-phosphonooxypentane-2,3-dione <=> (4S)-4,5-Dihydroxypentan-2,3-dione + alpha-D-Sedoheptulopyranose 7-phosphate

110831. R109849
   Sedoheptulose + (Glycerophosphate)n <=> Glycerophosphoglycerol + alpha-D-Sedoheptulopyranose 7-phosphate

110832. R109850
   Sedoheptulose + 3'-Ribonucleotide <=> Nucleoside + alpha-D-Sedoheptulopyranose 7-phosphate

110833. R109851
   Sedoheptulose + 5-Amino-6-(5'-phospho-D-ribitylamino)uracil <=> 5-Amino-6-(1-D-ribitylamino)uracil + alpha-D-Sedoheptulopyranose 7-phosphate

110834. R109852
   Sedoheptulose + Dihydrostreptomycin 6,3''-bis-phosphate <=> Dihydrostreptomycin 6-phosphate + alpha-D-Sedoheptulopyranose 7-phosphate

110835. R102818
   Dihydrostreptomycin 6-phosphate + Deoxynucleoside diphosphate <=> Deoxynucleoside triphosphate + Dihydrostreptomycin

110836. R95895
   alpha,alpha'-Trehalose 6-phosphate + Deoxynucleoside diphosphate <=> Deoxynucleoside triphosphate + alpha,alpha-Trehalose

110837. R98537
   O-Phospho-L-serine + Deoxynucleoside diphosphate <=> L-Serine + Deoxynucleoside triphosphate

110838. R99184
   D-Ribitol 5-phosphate + Deoxynucleoside diphosphate <=> Xylitol + Deoxynucleoside triphosphate

110839. R88200
   Xylitol + Kanosamine 6-phosphate <=> D-Ribitol 5-phosphate + Kanosamine

110840. R89163
   (R)-Mevalonate + D-Ribitol 5-phosphate <=> Xylitol + (R)-5-Phosphomevalonate

110841. R96349
   CDP-ribitol + Tricalcium phosphate <=> Orthophosphate + CTP + Xylitol

110842. R99174
   D-Ribitol 5-phosphate + Geraniol <=> Xylitol + Polyprenyl phosphate

110843. R99185
   D-Ribitol 5-phosphate + 5-Hydroxymethyldeoxycytidylate <=> Xylitol + 2'-Deoxy-5-hydroxymethylcytidine-5'-diphosphate

110844. R99192
   D-Ribitol 5-phosphate + Tricalcium phosphate <=> Orthophosphate + Diphosphate + Xylitol

110845. R99195
   D-Ribitol 5-phosphate + Betamethasone <=> Xylitol + Dexamethasone sodium phosphate

110846. R99196
   D-Ribitol 5-phosphate + Trichloroethanol <=> Xylitol + Triclofos

110847. R99198
   D-Ribitol 5-phosphate + 2'-Deoxy-5-hydroxymethylcytidine-5'-diphosphate <=> Xylitol + 2'-Deoxy-5-hydroxymethylcytidine-5'-triphosphate

110848. R127728
   H2O + CDP-ribitol <=> CDP + Xylitol

110849. R113874
   CDP + Copper gluconate <=> CMP + D-Gluconic acid + 6-Phospho-D-gluconate

110850. R104788
   Dihydrostreptomycin 3'alpha,6-bisphosphate + Calcium gluconate <=> D-Gluconic acid + 6-Phospho-D-gluconate + Dihydrostreptomycin 3'alpha-phosphate

110851. R104822
   Dihydrostreptomycin 3'alpha,6-bisphosphate + Copper gluconate <=> D-Gluconic acid + 6-Phospho-D-gluconate + Dihydrostreptomycin 3'alpha-phosphate

110852. R104823
   Dihydrostreptomycin 3'alpha,6-bisphosphate + Ferric gluconate <=> 2 D-Gluconic acid + 6-Phospho-D-gluconate + Dihydrostreptomycin 3'alpha-phosphate

110853. R105201
   1D-myo-Inositol 1,3,4,5,6-pentakisphosphate + Calcium gluconate <=> D-Gluconic acid + 6-Phospho-D-gluconate + 1D-myo-Inositol 1,3,4,6-tetrakisphosphate

110854. R105202
   1D-myo-Inositol 1,3,4,5,6-pentakisphosphate + Calcium gluconate <=> D-Gluconic acid + 6-Phospho-D-gluconate + 1D-myo-Inositol 3,4,5,6-tetrakisphosphate

110855. R105302
   1D-myo-Inositol 1,3,4,5,6-pentakisphosphate + Copper gluconate <=> D-Gluconic acid + 6-Phospho-D-gluconate + 1D-myo-Inositol 1,3,4,5-tetrakisphosphate

110856. R105236
   1D-myo-Inositol 1,3,4,5,6-pentakisphosphate + N-Acetyl-O-demethylpuromycin <=> 1D-myo-Inositol 1,3,4,5-tetrakisphosphate + N-Acetyl-O-demethylpuromycin-5'-phosphate

110857. R105239
   1D-myo-Inositol 1,3,4,5,6-pentakisphosphate + 4-Hydroxy-L-threonine <=> 1D-myo-Inositol 1,3,4,5-tetrakisphosphate + O-Phospho-4-hydroxy-L-threonine

110858. R105242
   1D-myo-Inositol 1,3,4,5,6-pentakisphosphate + Arbutin <=> 1D-myo-Inositol 1,3,4,5-tetrakisphosphate + Arbutin 6-phosphate

110859. R105245
   1D-myo-Inositol 1,3,4,5,6-pentakisphosphate + 2'-Deoxyinosine 5'-phosphate <=> 1D-myo-Inositol 1,3,4,5-tetrakisphosphate + dIDP

110860. R105248
   1D-myo-Inositol 1,3,4,5,6-pentakisphosphate + Sedoheptulose 1-phosphate <=> Sedoheptulose 1,7-bisphosphate + 1D-myo-Inositol 1,3,4,5-tetrakisphosphate

110861. R105251
   1D-myo-Inositol 1,3,4,5,6-pentakisphosphate + Betamethasone <=> 1D-myo-Inositol 1,3,4,5-tetrakisphosphate + Dexamethasone sodium phosphate

110862. R105254
   1D-myo-Inositol 1,3,4,5,6-pentakisphosphate + 2-Deoxy-5-keto-D-gluconic acid <=> 1D-myo-Inositol 1,3,4,5-tetrakisphosphate + 2-Deoxy-5-keto-D-gluconic acid 6-phosphate

110863. R105257
   1D-myo-Inositol 1,3,4,5,6-pentakisphosphate + D-glycero-beta-D-manno-Heptose 1-phosphate <=> 1D-myo-Inositol 1,3,4,5-tetrakisphosphate + D-glycero-beta-D-manno-Heptose 1,7-bisphosphate

110864. R105260
   1D-myo-Inositol 1,3,4,5,6-pentakisphosphate + Trichloroethanol <=> 1D-myo-Inositol 1,3,4,5-tetrakisphosphate + Triclofos

110865. R105263
   1D-myo-Inositol 1,3,4,5,6-pentakisphosphate + 1-Diphosinositol pentakisphosphate <=> 1D-myo-Inositol 1,3,4,5-tetrakisphosphate + 1D-myo-Inositol 1,5-bis(diphosphate) 2,3,4,6-tetrakisphosphate

110866. R105266
   1D-myo-Inositol 1,3,4,5,6-pentakisphosphate + 2'-Deoxy-5-hydroxymethylcytidine-5'-diphosphate <=> 1D-myo-Inositol 1,3,4,5-tetrakisphosphate + 2'-Deoxy-5-hydroxymethylcytidine-5'-triphosphate

110867. R105269
   1D-myo-Inositol 1,3,4,5,6-pentakisphosphate + Kanosamine <=> 1D-myo-Inositol 1,3,4,5-tetrakisphosphate + Kanosamine 6-phosphate

110868. R105272
   1D-myo-Inositol 1,3,4,5,6-pentakisphosphate + L-Arabinose <=> D-Arabinose 5-phosphate + 1D-myo-Inositol 1,3,4,5-tetrakisphosphate

110869. R105275
   1D-myo-Inositol 1,3,4,5,6-pentakisphosphate + 2(alpha-D-Mannosyl)-D-glycerate <=> 1D-myo-Inositol 1,3,4,5-tetrakisphosphate + 2-(alpha-D-Mannosyl)-3-phosphoglycerate

110870. R105278
   1D-myo-Inositol 1,3,4,5,6-pentakisphosphate + 2(alpha-D-Mannosyl)-D-glycerate <=> 1D-myo-Inositol 1,3,4,5-tetrakisphosphate + 2-O-(6-Phospho-alpha-mannosyl)-D-glycerate

110871. R105281
   1D-myo-Inositol 1,3,4,5,6-pentakisphosphate + 2-(beta-D-Glucosyl)-sn-glycerol <=> 1D-myo-Inositol 1,3,4,5-tetrakisphosphate + 2-(alpha-D-Galactosyl)-sn-glycerol 3-phosphate

110872. R105284
   1D-myo-Inositol 1,3,4,5,6-pentakisphosphate + Anandamide <=> 1D-myo-Inositol 1,3,4,5-tetrakisphosphate + Phospho-anandamide

110873. R105287
   1D-myo-Inositol 1,3,4,5,6-pentakisphosphate + Valiolone <=> 1D-myo-Inositol 1,3,4,5-tetrakisphosphate + 2-epi-5-epi-Valiolone 7-phosphate

110874. R105290
   1D-myo-Inositol 1,3,4,5,6-pentakisphosphate + 5-Fluorodeoxyuridine <=> 1D-myo-Inositol 1,3,4,5-tetrakisphosphate + 5-Fluorodeoxyuridine monophosphate

110875. R105293
   1D-myo-Inositol 1,3,4,5,6-pentakisphosphate + (4S)-4,5-Dihydroxypentan-2,3-dione <=> 1D-myo-Inositol 1,3,4,5-tetrakisphosphate + (4S)-4-Hydroxy-5-phosphonooxypentane-2,3-dione

110876. R105296
   1D-myo-Inositol 1,3,4,5,6-pentakisphosphate + 1-(1-Alkenyl)-sn-glycerol <=> 1D-myo-Inositol 1,3,4,5-tetrakisphosphate + 1-(1-Alkenyl)-sn-glycero-3-phosphate

110877. R105299
   1D-myo-Inositol 1,3,4,5,6-pentakisphosphate + Calcium pantothenate <=> Pantothenate + 1D-myo-Inositol 1,3,4,5-tetrakisphosphate + D-4'-Phosphopantothenate

110878. R105305
   1D-myo-Inositol 1,3,4,5,6-pentakisphosphate + Ferric gluconate <=> 2 D-Gluconic acid + 6-Phospho-D-gluconate + 1D-myo-Inositol 1,3,4,5-tetrakisphosphate

110879. R127810
   Orthophosphate + 1D-myo-Inositol 1,3,4,5-tetrakisphosphate <=> H2O + 1D-myo-Inositol 1,3,4,5,6-pentakisphosphate

110880. R104692
   4-Amino-5-hydroxymethyl-2-methylpyrimidine + 1-Diphosinositol pentakisphosphate <=> 1D-myo-Inositol 1,3,4,5,6-pentakisphosphate + 2-Methyl-4-amino-5-hydroxymethylpyrimidine diphosphate

110881. R105127
   1D-myo-Inositol 1,3,4,5,6-pentakisphosphate + Nicotinamide-beta-riboside <=> Nicotinamide D-ribonucleotide + 1D-myo-Inositol 3,4,5,6-tetrakisphosphate

110882. R105136
   1D-myo-Inositol 1,3,4,5,6-pentakisphosphate + 1-Alkyl-2-acylglycerol <=> 1D-myo-Inositol 3,4,5,6-tetrakisphosphate + 2-Acyl-1-alkyl-sn-glycero-3-phosphate

110883. R105139
   1D-myo-Inositol 1,3,4,5,6-pentakisphosphate + beta-D-Fructose 2-phosphate <=> beta-D-Fructose 2,6-bisphosphate + 1D-myo-Inositol 3,4,5,6-tetrakisphosphate

110884. R105166
   1D-myo-Inositol 1,3,4,5,6-pentakisphosphate + Deoxynucleoside diphosphate <=> Deoxynucleoside triphosphate + 1D-myo-Inositol 3,4,5,6-tetrakisphosphate

110885. R105169
   1D-myo-Inositol 1,3,4,5,6-pentakisphosphate + S-Methyl-1-thio-D-glycerate <=> S-Methyl-3-phospho-1-thio-D-glycerate + 1D-myo-Inositol 3,4,5,6-tetrakisphosphate

110886. R104238
   3'-Deoxydihydrostreptomycin 6-phosphate + S-Methyl-3-phospho-1-thio-D-glycerate <=> S-Methyl-1-thio-D-glycerate + 3'-Deoxydihydrostreptomycin 3'alpha,6-bisphosphate

110887. R104654
   4-Amino-5-hydroxymethyl-2-methylpyrimidine + S-Methyl-3-phospho-1-thio-D-glycerate <=> S-Methyl-1-thio-D-glycerate + 4-Amino-2-methyl-5-phosphomethylpyrimidine

110888. R104777
   Dihydrostreptomycin 3'alpha,6-bisphosphate + S-Methyl-1-thio-D-glycerate <=> Dihydrostreptomycin 3'alpha-phosphate + S-Methyl-3-phospho-1-thio-D-glycerate

110889. R104776
   Dihydrostreptomycin 3'alpha,6-bisphosphate + Deoxynucleoside diphosphate <=> Deoxynucleoside triphosphate + Dihydrostreptomycin 3'alpha-phosphate

110890. R104778
   Dihydrostreptomycin 3'alpha,6-bisphosphate + 1-Alkyl-2-acetyl-sn-glycerol <=> 2-Acetyl-1-alkyl-sn-glycero-3-phosphate + Dihydrostreptomycin 3'alpha-phosphate

110891. R105171
   1D-myo-Inositol 1,3,4,5,6-pentakisphosphate + 1-Alkyl-2-acetyl-sn-glycerol <=> 2-Acetyl-1-alkyl-sn-glycero-3-phosphate + 1D-myo-Inositol 1,3,4,6-tetrakisphosphate

110892. R105172
   1D-myo-Inositol 1,3,4,5,6-pentakisphosphate + 1-Alkyl-2-acetyl-sn-glycerol <=> 2-Acetyl-1-alkyl-sn-glycero-3-phosphate + 1D-myo-Inositol 3,4,5,6-tetrakisphosphate

110893. R105497
   1-Guanidino-1-deoxy-scyllo-inositol 4-phosphate + 1-Alkyl-2-acetyl-sn-glycerol <=> 2-Acetyl-1-alkyl-sn-glycero-3-phosphate + 1-Guanidino-1-deoxy-scyllo-inositol

110894. R106381
   3'-AMP + 1-Alkyl-2-acetyl-sn-glycerol <=> Adenosine + 2-Acetyl-1-alkyl-sn-glycero-3-phosphate

110895. R106565
   3'-UMP + 1-Alkyl-2-acetyl-sn-glycerol <=> Uridine + 2-Acetyl-1-alkyl-sn-glycero-3-phosphate

110896. R110872
   3'-Ribonucleotide + 1-Alkyl-2-acetyl-sn-glycerol <=> Nucleoside + 2-Acetyl-1-alkyl-sn-glycero-3-phosphate

110897. R111713
   L-Fucose 1-phosphate + 1-Alkyl-2-acetyl-sn-glycerol <=> L-Rhamnose + 2-Acetyl-1-alkyl-sn-glycero-3-phosphate

110898. R111842
   Uridine 2'-phosphate + 1-Alkyl-2-acetyl-sn-glycerol <=> Uridine + 2-Acetyl-1-alkyl-sn-glycero-3-phosphate

110899. R111933
   Cytidine 2'-phosphate + 1-Alkyl-2-acetyl-sn-glycerol <=> Cytidine + 2-Acetyl-1-alkyl-sn-glycero-3-phosphate

110900. R112291
   Shikimate 3-phosphate + 1-Alkyl-2-acetyl-sn-glycerol <=> Shikimate + 2-Acetyl-1-alkyl-sn-glycero-3-phosphate

110901. R112378
   Streptamine phosphate + 1-Alkyl-2-acetyl-sn-glycerol <=> 2-Acetyl-1-alkyl-sn-glycero-3-phosphate + Streptamine

110902. R113006
   ADPribose 2'-phosphate + 1-Alkyl-2-acetyl-sn-glycerol <=> ADP-ribose + 2-Acetyl-1-alkyl-sn-glycero-3-phosphate

110903. R113253
   Kanamycin A 3'-phosphate + 1-Alkyl-2-acetyl-sn-glycerol <=> 2-Acetyl-1-alkyl-sn-glycero-3-phosphate + Kanamycin A

110904. R113393
   3-Phospho-D-erythronate + 1-Alkyl-2-acetyl-sn-glycerol <=> 2-Acetyl-1-alkyl-sn-glycero-3-phosphate + Threonate

110905. R113482
   5-Phosphonooxy-L-lysine + 1-Alkyl-2-acetyl-sn-glycerol <=> 2-Acetyl-1-alkyl-sn-glycero-3-phosphate + L-Hydroxylysine

110906. R127979
   H2O + 2-Acetyl-1-alkyl-sn-glycero-3-phosphocholine <=> Choline + 2-Acetyl-1-alkyl-sn-glycero-3-phosphate

110907. R128116
   H2O + 1-Radyl-2-acetyl-sn-glycero-3-phospholipid <=> Alcohol + 2-Acetyl-1-alkyl-sn-glycero-3-phosphate

110908. R43246
   UDP + 2-Deoxy-alpha-D-glucoside <=> Alcohol + UDP-2-deoxyglucose

110909. R114314
   Alcohol + Chondroitin 4-sulfate <=> Chondroitin + Alkyl sulfate

110910. R114315
   Alcohol + Chondroitin 6-sulfate <=> Chondroitin + Alkyl sulfate

110911. R114318
   Alcohol + Quercetin 3-sulfate <=> Quercetin + Alkyl sulfate

110912. R114320
   Alcohol + Choline sulfate <=> Choline + Alkyl sulfate

110913. R113990
   AMP + Choline sulfate <=> Choline + Adenylyl sulfate

110914. R114074
   Choline + D-Galactose 6-sulfate <=> D-Glucose + Choline sulfate

110915. R107303
   Geraniol + alpha-D-Glucose 3-phosphate <=> D-Glucose + Polyprenyl phosphate

110916. R107382
   Nigerose + Ginsenoside F2 <=> D-Glucose + Gypenoside XVII

110917. R107869
   Linamarin + Gypenoside XVII <=> Linustatin + Ginsenoside F2

110918. R107865
   Linamarin + Ginsenoside Rd <=> Linustatin + Ginsenoside F2

110919. R108022
   Stachyose + Ginsenoside Rd <=> Verbascose + Ginsenoside F2

110920. R108026
   Stachyose + Gypenoside XVII <=> Verbascose + Ginsenoside F2

110921. R108384
   Galactogen + Ginsenoside F2 <=> Isomaltose + Gypenoside XVII

110922. R107870
   Linamarin + Ginsenoside Rb1 <=> Linustatin + Gypenoside XVII

110923. R108027
   Stachyose + Ginsenoside Rb1 <=> Verbascose + Gypenoside XVII

110924. R108462
   Galactogen + Gypenoside XVII <=> (1->6)-beta-D-Galactosylgalactogen + Ginsenoside F2

110925. R108458
   Galactogen + Ginsenoside Rd <=> (1->6)-beta-D-Galactosylgalactogen + Ginsenoside F2

110926. R108967
   Glucomannan + Ginsenoside F2 <=> Polysaccharide + Gypenoside XVII

110927. R108463
   Galactogen + Ginsenoside Rb1 <=> (1->6)-beta-D-Galactosylgalactogen + Gypenoside XVII

110928. R109294
   Maltohexaose + Ginsenoside F2 <=> Cellopentaose + Gypenoside XVII

110929. R109327
   Cellotetraose + Ginsenoside F2 <=> Polysaccharide + Gypenoside XVII

110930. R109798
   Raucaffricine + Ginsenoside F2 <=> Vomilenine + Gypenoside XVII

110931. R109797
   Raucaffricine + Bis(beta-D-glucosyl) crocetin <=> Vomilenine + trans-Crocetin (beta-D-glucosyl) (beta-D-gentibiosyl) ester

110932. R108429
   Galactogen + trans-Crocetin (beta-D-glucosyl) (beta-D-gentibiosyl) ester <=> (1->6)-beta-D-Galactosylgalactogen + Bis(beta-D-glucosyl) crocetin

110933. R108966
   Glucomannan + Bis(beta-D-glucosyl) crocetin <=> Polysaccharide + trans-Crocetin (beta-D-glucosyl) (beta-D-gentibiosyl) ester

110934. R108535
   Galactogen + Crocin <=> (1->6)-beta-D-Galactosylgalactogen + trans-Crocetin (beta-D-glucosyl) (beta-D-gentibiosyl) ester

110935. R108960
   Glucomannan + trans-Crocetin (beta-D-glucosyl) (beta-D-gentibiosyl) ester <=> Polysaccharide + Crocin

110936. R107876
   Linamarin + Glucomannan <=> Polysaccharide + Linustatin

110937. R107879
   Linamarin + Cellotetraose <=> Polysaccharide + Linustatin

110938. R108033
   Stachyose + Glucomannan <=> Polysaccharide + Verbascose

110939. R108036
   Stachyose + Cellotetraose <=> Polysaccharide + Verbascose

110940. R108468
   Galactogen + Glucomannan <=> Polysaccharide + (1->6)-beta-D-Galactosylgalactogen

110941. R107889
   Linamarin + (1->6)-beta-D-Galactosylgalactogen <=> Galactogen + Linustatin

110942. R107535
   Nigerose + Cyanidin 3-O-(6''-glucosyl-2''-xylosylgalactoside) <=> Galactogen + Cyanidin 3-O-(beta-D-xylosyl-(1->2)-beta-D-galactoside)

110943. R107536
   Nigerose + Decuroside III <=> Galactogen + Nodakenin

110944. R107538
   Nigerose + k-Strophanthoside <=> Galactogen + k-Strophanthin-beta

110945. R91024
   Raffinose + k-Strophanthoside <=> Lychnose + k-Strophanthin-beta

110946. R96930
   Sphinganine + k-Strophanthoside <=> D-Glucosyldihydrosphingosine + k-Strophanthin-beta

110947. R97326
   Tropomyosin + k-Strophanthoside <=> O-D-Mannosylprotein + k-Strophanthin-beta

110948. R97363
   Prunasin + k-Strophanthin-beta <=> Amygdalin + Cymarin

110949. R91006
   Raffinose + Amygdalin <=> Prunasin + Lychnose

110950. R90909
   Raffinose + GA1 <=> GA2 + Lychnose

110951. R96047
   beta-D-Galactosyl-(1->4)-beta-N-acetyl-D-glucosaminyl-R + N-Acetyl-D-galactosaminyl-(N-acetylneuraminyl)-D-galactosyl-D-glucosylceramide <=> GA2 + alpha-N-Acetylneuraminyl-2,6-beta-D-galactosyl-1,4-N-acetyl-D-glucosaminyl-glycoprotein

110952. R96836
   Sphinganine + GA1 <=> D-Glucosyldihydrosphingosine + GA2

110953. R96795
   Sphinganine + D-Galactosyl-N-acetyl-D-galactosaminyl-(N-acetylneuraminyl)-D-galactosyl-D-glucosylceramide <=> D-Glucosyldihydrosphingosine + N-Acetyl-D-galactosaminyl-(N-acetylneuraminyl)-D-galactosyl-D-glucosylceramide

110954. R96804
   Sphinganine + alpha-D-Mannosyl-1,6-(N-acetyl-beta-D-glucosaminyl-1,2-alpha-D-mannosyl-1,3)-beta-D-mannosyl-R <=> D-Glucosyldihydrosphingosine + N-Acetyl-beta-D-glucosaminyl-1,2-alpha-D-mannosyl-1,3-(R1)-beta-D-mannosyl-R2

110955. R96841
   Sphinganine + Isolychnose <=> Raffinose + D-Glucosyldihydrosphingosine

110956. R96842
   Sphinganine + Isolychnose <=> D-Glucosyldihydrosphingosine + Melezitose

110957. R96849
   Sphinganine + beta-D-Glucosylpoly(ribitol phosphate) <=> Poly(ribitol phosphate) + D-Glucosyldihydrosphingosine

110958. R96854
   Sphinganine + alpha-D-Mannosyl-1,3-(R1)-beta-D-mannosyl-R2 <=> beta-D-Galactoside + D-Glucosyldihydrosphingosine

110959. R96859
   Sphinganine + 2-(alpha-D-Galactosyl)-sn-glycerol 3-phosphate <=> sn-Glycerol 3-phosphate + D-Glucosyldihydrosphingosine

110960. R96866
   Sphinganine + alpha-Galactosyl-(1-6)-alpha-galactosyl-(1-6)-alpha-galactosyl-(1-6)-alpha-galactosyl-(1-6)-alpha-glucosyl-(1-2)-beta-fructose <=> D-Glucosyldihydrosphingosine + Verbascose

110961. R96870
   Sphinganine + 1-(beta-D-Galactosyl)-2-(2-hydroxyacyl)sphingosine <=> 2-(2-Hydroxyacyl)sphingosine + D-Glucosyldihydrosphingosine

110962. R97473
   Prunasin + 1-(beta-D-Galactosyl)-2-(2-hydroxyacyl)sphingosine <=> 2-(2-Hydroxyacyl)sphingosine + Amygdalin

110963. R107396
   Nigerose + 2-(2-Hydroxyacyl)sphingosine <=> D-Glucose + 1-(beta-D-Galactosyl)-2-(2-hydroxyacyl)sphingosine

110964. R107383
   Nigerose + 26-Deglucoprotodioscin <=> D-Glucose + Protodioscin

110965. R107384
   Nigerose + Cyanidin 3-O-(beta-D-xylosyl-(1->2)-beta-D-galactoside) <=> D-Glucose + Cyanidin 3-O-(6''-glucosyl-2''-xylosylgalactoside)

110966. R107385
   Nigerose + Ginsenoside Rd <=> D-Glucose + Ginsenoside Rb1

110967. R107871
   Linamarin + Ginsenoside Rb1 <=> Linustatin + Ginsenoside Rd

110968. R108028
   Stachyose + Ginsenoside Rb1 <=> Verbascose + Ginsenoside Rd

110969. R108387
   Galactogen + Ginsenoside Rd <=> Isomaltose + Ginsenoside Rb1

110970. R108464
   Galactogen + Ginsenoside Rb1 <=> (1->6)-beta-D-Galactosylgalactogen + Ginsenoside Rd

110971. R108970
   Glucomannan + Ginsenoside Rd <=> Polysaccharide + Ginsenoside Rb1

110972. R109297
   Maltohexaose + Ginsenoside Rd <=> Cellopentaose + Ginsenoside Rb1

110973. R109330
   Cellotetraose + Ginsenoside Rd <=> Polysaccharide + Ginsenoside Rb1

110974. R109801
   Raucaffricine + Ginsenoside Rd <=> Vomilenine + Ginsenoside Rb1

110975. R109799
   Raucaffricine + 26-Deglucoprotodioscin <=> Vomilenine + Protodioscin

110976. R109800
   Raucaffricine + Cyanidin 3-O-(beta-D-xylosyl-(1->2)-beta-D-galactoside) <=> Vomilenine + Cyanidin 3-O-(6''-glucosyl-2''-xylosylgalactoside)

110977. R109802
   Raucaffricine + 26-Desgluco-avenacoside B <=> Vomilenine + Avenacoside B

110978. R109803
   Raucaffricine + Methylazoxymethanol <=> Cycasin + Vomilenine

110979. R106807
   Cycasin + Paeonolide <=> Macrozamin + Paeonoside

110980. R106808
   Cycasin + Quercetin 3-O-[beta-D-xylosyl-(1->2)-beta-D-glucoside] <=> Quercetin 3-O-glucoside + Macrozamin

110981. R97353
   Tropomyosin + Quercetin 3-O-beta-D-glucosyl-(1->2)-beta-D-glucoside <=> O-D-Mannosylprotein + Quercetin 3-O-glucoside

110982. R97280
   Tropomyosin + Trigalactosyl-diacylglycerol <=> O-D-Mannosylprotein + Digalactosyl-diacylglycerol

110983. R97283
   Tropomyosin + Deoxyloganin <=> O-D-Mannosylprotein + 7-Deoxyloganetin

110984. R90974
   Raffinose + Deoxyloganin <=> Lychnose + 7-Deoxyloganetin

110985. R96898
   Sphinganine + Deoxyloganin <=> D-Glucosyldihydrosphingosine + 7-Deoxyloganetin

110986. R97490
   Prunasin + Deoxyloganin <=> Amygdalin + 7-Deoxyloganetin

110987. R107926
   Linamarin + Deoxyloganin <=> Linustatin + 7-Deoxyloganetin

110988. R108082
   Stachyose + Deoxyloganin <=> Verbascose + 7-Deoxyloganetin

110989. R108516
   Galactogen + Deoxyloganin <=> (1->6)-beta-D-Galactosylgalactogen + 7-Deoxyloganetin

110990. R109684
   Dihydrozeatin + Deoxyloganin <=> Dihydrozeatin-O-glucoside + 7-Deoxyloganetin

110991. R109670
   Dihydrozeatin + 1,2-D-Glucosyl-5-D-(galactosyloxy)-L-lysine-procollagen <=> 5-(D-Galactosyloxy)-L-lysine-procollagen + Dihydrozeatin-O-glucoside

110992. R109671
   Dihydrozeatin + 1,6-alpha-D-Mannosyl-1,6-alpha-D-mannosyloligosaccharide <=> 1,6-alpha-D-Mannosyloligosaccharide + Dihydrozeatin-O-glucoside

110993. R109672
   Dihydrozeatin + D-Galactosyl-(1->3)-beta-D-galactosyl-(1->4)-beta-D-glucosyl-R <=> D-Galactosyl-(1->4)-beta-D-glucosyl-R + Dihydrozeatin-O-glucoside

110994. R109673
   Dihydrozeatin + Peptide beta-D-galactosyl-(1->3)-N-acetyl-alpha-D-galactosaminyl-L-serine <=> Dihydrozeatin-O-glucoside + [Protein]-3-O-(N-acetyl-D-glucosaminyl)-L-serine

110995. R109674
   Dihydrozeatin + beta-D-Galactosyl-beta-1,4-N-acetyl-D-glucosaminylglycopeptide <=> Glycopeptide + Dihydrozeatin-O-glucoside

110996. R109676
   Dihydrozeatin + alpha-D-Galactosyl-1,3-beta-D-galactosyl-1,4-N-acetyl-D-glucosamine <=> N-Acetyllactosamine + Dihydrozeatin-O-glucoside

110997. R109677
   Dihydrozeatin + alpha-D-Galactosyl-1,3-beta-D-galactosyl-1,4-N-acetyl-D-glucosaminyl-R <=> beta-D-Galactosyl-(1->4)-beta-N-acetyl-D-glucosaminyl-R + Dihydrozeatin-O-glucoside

110998. R109678
   Dihydrozeatin + alpha-D-Galactosyl-(1,3)-[alpha-L-fucosyl-(1,2)]-D-galactoside <=> alpha-L-Fucosyl-1,2-beta-D-galactoside + Dihydrozeatin-O-glucoside

110999. R109679
   Dihydrozeatin + Gal-alpha1->3(Fuc-alpha1->2)Gal-beta1->3GlcNAc-beta1->3LacCer <=> Fuc-alpha1->2Gal-beta1->3GlcNAc-beta1->3Gal-beta1->4Glc-beta1-1'Cer + Dihydrozeatin-O-glucoside

111000. R109680
   Dihydrozeatin + alpha-D-Mannosyl-beta-D-mannosyl-diacetylchitobiosyldiphosphodolichol <=> alpha-D-Mannosylchitobiosyldiphosphodolichol + Dihydrozeatin-O-glucoside

111001. R109681
   Dihydrozeatin + Umbelliferose <=> Sucrose + Dihydrozeatin-O-glucoside

111002. R109682
   Dihydrozeatin + Trigalactosyl-diacylglycerol <=> Digalactosyl-diacylglycerol + Dihydrozeatin-O-glucoside

111003. R109683
   Dihydrozeatin + Digalactosyl-diacylglycerol <=> 1,2-Diacyl-3-beta-D-galactosyl-sn-glycerol + Dihydrozeatin-O-glucoside

111004. R109685
   Dihydrozeatin + GD1b <=> GD2 + Dihydrozeatin-O-glucoside

111005. R109686
   Dihydrozeatin + Cellopentaose <=> Glucomannan + Dihydrozeatin-O-glucoside

111006. R109687
   Dihydrozeatin + alpha-Kojibiosyldiacylglycerol <=> 1,2-Diacyl-3-beta-D-galactosyl-sn-glycerol + Dihydrozeatin-O-glucoside

111007. R109689
   Dihydrozeatin + 1-alpha-D-{(1,4)-alpha-D-Glucosyl}(n-1)-alpha-D-glucopyranoside <=> alpha,alpha-Trehalose + Dihydrozeatin-O-glucoside

111008. R109690
   Dihydrozeatin + 1-alpha-D-{(1,4)-alpha-D-Glucosyl}(n-1)-alpha-D-glucopyranoside <=> Cellobiose + Dihydrozeatin-O-glucoside

111009. R109691
   Dihydrozeatin + Lactulose <=> D-Fructose + Dihydrozeatin-O-glucoside

111010. R109692
   Dihydrozeatin + Gracillin <=> Yamogenin 3-O-neohesperidoside + Dihydrozeatin-O-glucoside

111011. R109693
   Dihydrozeatin + Parillin <=> Sarsasapogenin 3-O-4G-rhamnosylsophoroside + Dihydrozeatin-O-glucoside

111012. R109694
   Dihydrozeatin + Protodioscin <=> Dihydrozeatin-O-glucoside + 26-Deglucoprotodioscin

111013. R109695
   Dihydrozeatin + Melezitose <=> Sucrose + Dihydrozeatin-O-glucoside

111014. R109696
   Dihydrozeatin + Sesamose <=> 6F-alpha-D-Galactosylsucrose + Dihydrozeatin-O-glucoside

111015. R109697
   Dihydrozeatin + Sophorose <=> D-Glucose + Dihydrozeatin-O-glucoside

111016. R109698
   Dihydrozeatin + Neolinustatin <=> Lotaustralin + Dihydrozeatin-O-glucoside

111017. R109699
   Dihydrozeatin + Musennin <=> Desglucomusennin + Dihydrozeatin-O-glucoside

111018. R109700
   Dihydrozeatin + Spinasaponin A <=> Oleanoic acid 3-O-glucuronide + Dihydrozeatin-O-glucoside

111019. R109701
   Dihydrozeatin + Kalbreclasine <=> Narciclasine + Dihydrozeatin-O-glucoside

111020. R109702
   Dihydrozeatin + Bougainvillein-r-I <=> Betanin + Dihydrozeatin-O-glucoside

111021. R109703
   Dihydrozeatin + Crocin <=> Dihydrozeatin-O-glucoside + trans-Crocetin (beta-D-glucosyl) (beta-D-gentibiosyl) ester

111022. R109704
   Dihydrozeatin + Cyanidin 3-O-(6''-glucosyl-2''-xylosylgalactoside) <=> Dihydrozeatin-O-glucoside + Cyanidin 3-O-(beta-D-xylosyl-(1->2)-beta-D-galactoside)

111023. R109705
   Dihydrozeatin + Decuroside III <=> Nodakenin + Dihydrozeatin-O-glucoside

111024. R109707
   Dihydrozeatin + k-Strophanthoside <=> Dihydrozeatin-O-glucoside + k-Strophanthin-beta

111025. R109708
   Dihydrozeatin + Avenacoside B <=> Avenacoside A + Dihydrozeatin-O-glucoside

111026. R109709
   Dihydrozeatin + Deltonin <=> Yamogenin 3-O-neohesperidoside + Dihydrozeatin-O-glucoside

111027. R109710
   Dihydrozeatin + Vernoflexuoside <=> Zaluzanin C + Dihydrozeatin-O-glucoside

111028. R109711
   Dihydrozeatin + Rhododendrin <=> Dihydrozeatin-O-glucoside + 4-(4-Hydroxyphenyl)-2-butanol

111029. R109712
   Dihydrozeatin + Geniposide <=> Genipin + Dihydrozeatin-O-glucoside

111030. R109713
   Dihydrozeatin + Echinacoside <=> Verbascoside + Dihydrozeatin-O-glucoside

111031. R109716
   Dihydrozeatin + Lactitol dihydrate <=> Mannitol + Dihydrozeatin-O-glucoside

111032. R109717
   Dihydrozeatin + Flavonol 3-O-beta-D-glucosyl-(1->2)-beta-D-glucosyl-(1->2)-beta-D-glucoside <=> Flavonol 3-O-beta-D-glucosyl-(1->2)-beta-D-glucoside + Dihydrozeatin-O-glucoside

111033. R97534
   Prunasin + Flavonol 3-O-beta-D-glucosyl-(1->2)-beta-D-glucosyl-(1->2)-beta-D-glucoside <=> Amygdalin + Flavonol 3-O-beta-D-glucosyl-(1->2)-beta-D-glucoside

111034. R107189
   Sorbose + Flavonol 3-O-beta-D-glucosyl-(1->2)-beta-D-glucosyl-(1->2)-beta-D-glucoside <=> Flavonol 3-O-beta-D-glucosyl-(1->2)-beta-D-glucoside + Melibiulose

111035. R107548
   Nigerose + Flavonol 3-O-beta-D-glucosyl-(1->2)-beta-D-glucosyl-(1->2)-beta-D-glucoside <=> Galactogen + Flavonol 3-O-beta-D-glucosyl-(1->2)-beta-D-glucoside

111036. R107959
   Linamarin + Flavonol 3-O-beta-D-glucosyl-(1->2)-beta-D-glucosyl-(1->2)-beta-D-glucoside <=> Linustatin + Flavonol 3-O-beta-D-glucosyl-(1->2)-beta-D-glucoside

111037. R108115
   Stachyose + Flavonol 3-O-beta-D-glucosyl-(1->2)-beta-D-glucosyl-(1->2)-beta-D-glucoside <=> Verbascose + Flavonol 3-O-beta-D-glucosyl-(1->2)-beta-D-glucoside

111038. R108413
   Galactogen + Flavonol 3-O-beta-D-glucosyl-(1->2)-beta-D-glucoside <=> Flavonol 3-O-D-galactoside + (1->6)-beta-D-Galactosylgalactogen

111039. R110144
   2-Acylglycerol + Flavonol 3-O-beta-D-glucosyl-(1->2)-beta-D-glucoside <=> Flavonol 3-O-D-galactoside + 2-Acyl-3-O-(beta-D-galactosyl)-sn-glycerol

111040. R110529
   Methylazoxymethanol + Flavonol 3-O-beta-D-glucosyl-(1->2)-beta-D-glucoside <=> Cycasin + Flavonol 3-O-D-galactoside

111041. R107390
   Nigerose + Methylazoxymethanol <=> D-Glucose + Cycasin

111042. R107970
   Stachyose + Methylazoxymethanol <=> Raffinose + Cycasin

111043. R108391
   Galactogen + Methylazoxymethanol <=> Isomaltose + Cycasin

111044. R108392
   Galactogen + Methylazoxymethanol <=> Cycasin + Nigerose

111045. R108678
   Palatinose + Methylazoxymethanol <=> D-Fructose + Cycasin

111046. R108687
   Psychosine + Methylazoxymethanol <=> Sphingosine + Cycasin

111047. R108972
   Glucomannan + Methylazoxymethanol <=> Polysaccharide + Cycasin

111048. R109299
   Maltohexaose + Methylazoxymethanol <=> Cycasin + Cellopentaose

111049. R109332
   Cellotetraose + Methylazoxymethanol <=> Polysaccharide + Cycasin

111050. R110119
   Glucomannan longer by one mannose unit + Methylazoxymethanol <=> Cycasin + Glucomannan

111051. R110440
   Isomaltotriose + Methylazoxymethanol <=> Isomaltose + Cycasin

111052. R110530
   Methylazoxymethanol + Gal-alpha1->3Gal-beta1->4Glc-beta1->1'Cer <=> beta-D-Galactosyl-(1->4)-beta-D-glucosyl-(1<->1)-ceramide + Cycasin

111053. R105418
   beta-D-Galactosyl-(1->4)-beta-D-glucosyl-(1<->1)-ceramide + NeuAc-alpha2->8NeuAc-alpha2->8NeuAc2->3LacCer <=> alpha-N-Acetylneuraminyl-2,6-beta-galactosyl-1,4-beta-D-glucosylceramide + GD3

111054. R105419
   beta-D-Galactosyl-(1->4)-beta-D-glucosyl-(1<->1)-ceramide + GT1b <=> alpha-N-Acetylneuraminyl-2,6-beta-galactosyl-1,4-beta-D-glucosylceramide + N-Acetylneuraminyl-D-galactosyl-N-acetyl-D-galactosaminyl-(N-acetylneuraminyl)-D-galactosyl-D-glucosylceramide

111055. R105420
   beta-D-Galactosyl-(1->4)-beta-D-glucosyl-(1<->1)-ceramide + GT1b <=> alpha-N-Acetylneuraminyl-2,6-beta-galactosyl-1,4-beta-D-glucosylceramide + GD1b

111056. R105421
   beta-D-Galactosyl-(1->4)-beta-D-glucosyl-(1<->1)-ceramide + GD1b <=> alpha-N-Acetylneuraminyl-2,6-beta-galactosyl-1,4-beta-D-glucosylceramide + D-Galactosyl-N-acetyl-D-galactosaminyl-(N-acetylneuraminyl)-D-galactosyl-D-glucosylceramide

111057. R128880
   H2O + alpha-N-Acetylneuraminyl-2,6-beta-galactosyl-1,4-beta-D-glucosylceramide <=> N-Acetylneuraminate + beta-D-Galactosyl-(1->4)-beta-D-glucosyl-(1<->1)-ceramide